# De Novo Triacylglycerol Biosynthesis TG(18:0/14:0/22:5(4Z,7Z,10Z,13Z,16Z)) (SMP0018256, PW019131)

Organism: Homo sapiens
Category: Metabolic

## Description
A triglyceride (TG, triacylglycerol, TAG, or triacylglyceride) is an ester derived from glycerol and three fatty acids. Triglycerides are the main constituents of body fat in humans and other animals, as well as vegetable fat. They are also present in the blood to enable the bidirectional transference of adipose fat and blood glucose from the liver, and are a major component of human skin oils. (Wikipedia) De novo biosynthesis of triglycerides is also known as the phosphatidic acid pathway, and it is mainly associated with the liver and adipose tissue. All membrane-localized enzymes are coloured dark green in the image. First, dihydroxyacetone phosphate (or glycerone phosphate) from glycolysis is used by the cytosolic enzyme glycerol-3-phosphate dehydrogenase [NAD(+)] to synthesize sn-glycerol 3-phosphate. Second, the mitochondrial outer membrane enzyme glycerol-3-phosphate acyltransferase esterifies an acyl-group to the sn-1 position of sn-glycerol 3-phosphate to form 1-acyl-sn-glycerol 3-phosphate (lysophosphatidic acid or LPA). The next three steps are localized to the endoplasmic reticulum membrane. The enzyme 1-acyl-sn-glycerol-3-phosphate acyltransferase converts LPA into phosphatidic acid (1,2-diacyl-sn-glycerol 3-phosphate) by esterifying an acyl-group to the sn-2 position of the glycerol backbone. Next, magnesium-dependent phosphatidate phosphatase catalyzes the conversion of phosphatidic acid into diacylglycerol. Last, the enzyme diacylglycerol O-acyltransferase synthesizes triacylglycerol from diacylglycerol and a fatty acyl-CoA.

## Proteins
Glycerol-3-phosphate acyltransferase 1, mitochondrial (GPAM, Q9HCL2); Glycerol-3-phosphate dehydrogenase [NAD(+)], cytoplasmic (GPD1, P21695); 1-acyl-sn-glycerol-3-phosphate acyltransferase alpha (AGPAT1, Q99943); Diacylglycerol O-acyltransferase 1 (DGAT1, O75907); Phosphatidate phosphatase LPIN1 (LPIN1, Q14693)

## Metabolites
Coenzyme A; DG(18:0/14:0/0:0); Dihydroxyacetone phosphate; Glycerol 3-phosphate; Hydrogen Ion; LPA(18:0/0:0); NAD; NADH; Osbondoyl-CoA; PA(18:0/14:0); Phosphate; Stearoyl-CoA; TG(18:0/14:0/22:5(4Z,7Z,10Z,13Z,16Z)); Tetradecanoyl-CoA; Water

## Steps
1. NADH + Dihydroxyacetone phosphate + Hydrogen Ion => NAD + Glycerol 3-phosphate; catalyst: Glycerol-3-phosphate dehydrogenase [NAD(+)], cytoplasmic (GPD1)
2. Stearoyl-CoA + Glycerol 3-phosphate => Coenzyme A + LPA(18:0/0:0); catalyst: Glycerol-3-phosphate acyltransferase 1, mitochondrial (GPAM)
3. LPA(18:0/0:0) + Tetradecanoyl-CoA => Coenzyme A + PA(18:0/14:0); catalyst: 1-acyl-sn-glycerol-3-phosphate acyltransferase alpha (AGPAT1)
4. Water + PA(18:0/14:0) => DG(18:0/14:0/0:0) + Phosphate; catalyst: Phosphatidate phosphatase LPIN1 (LPIN1)
5. Osbondoyl-CoA + DG(18:0/14:0/0:0) => TG(18:0/14:0/22:5(4Z,7Z,10Z,13Z,16Z)) + Coenzyme A; catalyst: Diacylglycerol O-acyltransferase 1 (DGAT1)

## Linked pathways
Glycolysis via Dihydroxyacetone phosphate

## References
PMID 18238778, PMID 21873652, PMID 16214399, PMID 8944226, PMID 24549054, PMID 7772607, PMID 14702039, PMID 17974005